One subsystem of AGORA2 Mycobacterium abscessus 3A 0119 R, a genome-scale metabolic model of Mycobacterium abscessus 3A 0119 R, version 2.01: 8 reactions and 13 genes.
Reactions are grouped by the subsystem they have in other AGORA2 strains.

reaction | equation | compartment | EC | gene rule | PMID
Erythrose 4-phosphate dehydrogenase | D-Erythrose 4-phosphate + H2O + NAD+ ⇌ 4-Phospho-D-erythronate + 2 H+ + NADH | cytoplasm | 1.2.1.72 | 1001721.3.2822.peg | -
Erythronate 4-phosphate (4per) dehydrogenase | 4-Phospho-D-erythronate + NAD+ ⇌ H+ + NADH + 2-Oxo-3-hydroxy-4-phosphobutanoate | cytoplasm | 1.1.1.290 | 1001721.3.3428_4.peg or 1001721.3.4598_4.peg or 1001721.3.4677_4.peg | -
O-Phospho-4-hydroxy-L-threonine:2-oxoglutarate aminotransferase | L-glutamate + 2-Oxo-3-hydroxy-4-phosphobutanoate ⇌ 2-Oxoglutarate + O-Phospho-4-hydroxy-L-threonine | cytoplasm | 2.6.1.52 | 1001721.3.887.peg | -
4-Hydroxy-L-threonine synthase | H2O + O-Phospho-4-hydroxy-L-threonine → 4-Hydroxy-L-threonine + phosphate | cytoplasm | 4.2.3.1 | HJ97_RS18720 | -
Pyridoxine 5-Phosphate Oxidase | O2 + Pyridoxine 5-phosphate → Hydrogen peroxide + Pyridoxal 5-phosphate | cytoplasm | 1.4.3.5 | 1001721.3.3963.peg or 1001721.3.892.peg | -
pyridoxine 5-phosphate oxidase (anaerboic | NAD+ + Pyridoxine 5-phosphate → H+ + NADH + Pyridoxal 5-phosphate | cytoplasm | 1.4.3.5 | - | -
Pyridoxine biosynthesis glutamine amidotransferase | Glyceraldehyde 3-phosphate + L-glutamine + D-ribulose 5-phosphate(2-) → L-glutamate + 3 H2O + H+ + phosphate + Pyridoxal 5-phosphate | cytoplasm | 2.4.2.- | HJ97_RS11475 or HJ97_RS11465 | -
Pyridoxamine 5-Phosphate Oxidase | H2O + O2 + Pyridoxamine 5-phosphate → Hydrogen peroxide + Ammonium + Pyridoxal 5-phosphate | cytoplasm | 1.4.3.5 | HJ97_RS05385 or HJ97_RS06610 or HJ97_RS21170 | -

Subsystem: Vitamin B6 metabolism